AGORA2 Streptococcus agalactiae LMG 15090: Galactose metabolism
Organism: Streptococcus agalactiae LMG 15090
8 reactions and 12 genes.

1. 2-dehydro-3-deoxy-6-phosphogalactonate aldolase (DDPGALA), EC 4.1.2.21
   2-Dehydro-3-deoxy-D-galactonate 6-phosphate <=> Glyceraldehyde 3-phosphate + Pyruvate  (cytosol)
   Genes: folB [WP_000358071.1] or SAG0086_RS111220

2. Tagatose-bisphosphate aldolase (TGBPA), EC 4.1.2.40
   D-Tagatose 1,6-biphosphate <=> Dihydroxyacetone phosphate + Glyceraldehyde 3-phosphate  (cytosol)
   Genes: SAG0086_RS119375

3. galactose-6-phosphate isomerase (GAL6PI), EC 5.3.1.26
   6-Phospho-D-galactose <=> D-Tagatose 6-phosphate  (cytosol)
   Genes: SAG0086_RS119390 or SAG0086_RS119385

4. Galactokinase (GALK), EC 2.7.1.6
   ATP + D-Galactose => ADP + D-galactopyranose 1-phosphate + proton  (cytosol)

5. Galactose-1-Phosphate Uridylyltransferase (GALT), EC 2.7.7.10, 2.7.7.64
   D-galactopyranose 1-phosphate + proton + UTP <=> Diphosphate + UDP-D-galactose(2-)  (cytosol)
   Genes: WP_017646581.1 or SAG0086_RS119865 or SAG0086_RS118825

6. UDPglucose 4-Epimerase (UDPG4E), EC 5.1.3.2
   UDPglucose <=> UDP-D-galactose(2-)  (cytosol)
   Genes: SAG0086_RS119350 or SAG0086_RS119870

7. UDPglucose-Hexose-1-Phosphate Uridylyltransferase (UGLT), EC 2.7.7.12
   D-galactopyranose 1-phosphate + UDPglucose <=> D-Glucose 1-phosphate + UDP-D-galactose(2-)  (cytosol)

8. UTP-Glucose-1-Phosphate Uridylyltransferase (GALU), EC 2.7.7.9
   D-Glucose 1-phosphate + proton + UTP <=> Diphosphate + UDPglucose  (cytosol)
   Genes: galU [WP_000868271.1] or SAG0086_RS118325

Genes: folB, SAG0086_RS111220, SAG0086_RS119390, SAG0086_RS119385, WP_017646581.1, SAG0086_RS119865, SAG0086_RS118825, galU, SAG0086_RS118325, SAG0086_RS119375, SAG0086_RS119350, SAG0086_RS119870